Leptolyngbya_sp.O-77 (paromita98/RECONSTRUCTION-OF-GENOME-SCALE-METABOLIC-MODEL): adenosine deoxyribonucleotides de novo biosynthesis II
Organism: an organism or community that the file does not name
12 reactions and 1 gene.

reaction | equation | compartment | EC | gene rule | PMID
ATP:2'-deoxy-5-hydroxymethylcytidine-5'-diphosphate phosphotransferase | ATP + 2'-Deoxy-5-hydroxymethylcytidine-5'-diphosphate <-> ADP + 2'-Deoxy-5-hydroxymethylcytidine-5'-triphosphate | cytosol | 2.7.4.6 | NZ_AP017367_1_3969967_3969521 | -
ATP:UDP phosphotransferase | ATP + UDP <-> ADP + UTP | cytosol | 2.7.4.6 | NZ_AP017367_1_3969967_3969521 | -
ATP:GDP phosphotransferase | ATP + GDP <-> ADP + GTP | cytosol | 2.7.4.6 | NZ_AP017367_1_3969967_3969521 | -
ATP:nucleoside-diphosphate phosphotransferase | ATP + NDP <-> ADP + NTP | cytosol | 2.7.4.6 | NZ_AP017367_1_3969967_3969521 | -
ATP:CDP phosphotransferase | ATP + CDP <-> ADP + CTP | cytosol | 2.7.4.6 | NZ_AP017367_1_3969967_3969521 | -
ATP:IDP phosphotransferase | ATP + IDP <-> ADP + ITP | cytosol | 2.7.4.6 | NZ_AP017367_1_3969967_3969521 | -
ATP:dADP phosphotransferase | ATP + dADP <-> ADP + dATP | cytosol | 2.7.4.6 | NZ_AP017367_1_3969967_3969521 | -
ATP:dGDP phosphotransferase | ATP + dGDP <-> ADP + dGTP | cytosol | 2.7.4.6 | NZ_AP017367_1_3969967_3969521 | -
ATP:dTDP phosphotransferase | ATP + dTDP <-> ADP + TTP | cytosol | 2.7.4.6 | NZ_AP017367_1_3969967_3969521 | -
ATP:dCDP phosphotransferase | ATP + dCDP <-> ADP + dCTP | cytosol | 2.7.4.6 | NZ_AP017367_1_3969967_3969521 | -
ATP:dUDP phosphotransferase | ATP + dUDP <-> ADP + dUTP | cytosol | 2.7.4.6 | NZ_AP017367_1_3969967_3969521 | -
ATP:dIDP phosphotransferase | ATP + dIDP <-> ADP + dITP | cytosol | 2.7.4.6 | NZ_AP017367_1_3969967_3969521 | -